Pathway: Starch and sucrose metabolism - Geobacillus sp. JS12
KEGG pathway gej00500
Organism: Geobacillus sp. JS12 (Prokaryotes > Bacteria > Bacilli > Geobacillus)
Genes are placed on KEGG's reference pathway by orthology. The organism may not use every step.
Class: Metabolism > Carbohydrate metabolism

[Glycogen biosynthesis, glucose-1P => glycogen/starch (module M00854, partly present)]
1. D-Glucose 1-phosphate => UDP-glucose. UTP + D-Glucose 1-phosphate <=> Diphosphate + UDP-glucose (R00289, EC 2.7.7.9). Catalysed by UTP--glucose-1-phosphate uridylyltransferase: A0V43_14085.
2. UDP-glucose => Amylose. Reaction R00292. No gene is listed for this step.
3. From the substrate of step 1: D-Glucose 1-phosphate => ADP-glucose. ATP + D-Glucose 1-phosphate <=> Diphosphate + ADP-glucose (R00948, EC 2.7.7.27). Catalysed by glucose-1-phosphate adenylyltransferase: A0V43_12310, glgC (A0V43_12315).
4. ADP-glucose => Amylose. ADP-glucose + Amylose <=> ADP + Amylose (R02421, EC 2.4.1.21). Catalysed by starch synthase: A0V43_12305.
5. Amylose => Starch. Reaction R02110. No gene is listed for this step.

[Glycogen degradation, glycogen => glucose-6P (module M00855, partly present)]
1. Starch => D-Glucose 1-phosphate. Starch + Orthophosphate <=> Amylose + D-Glucose 1-phosphate (R02111, EC 2.4.1.1). Catalysed by glycogen phosphorylase: A0V43_12300.
2. D-Glucose 1-phosphate <=> D-Glucose 6-phosphate (R08639, EC 5.4.2.2). Catalysed by phosphoglucomutase: A0V43_00370; phosphomannomutase / phosphoglucomutase: A0V43_17625.

[Further reactions]
D-Glucose => D-Glucose 6-phosphate. ATP + D-Glucose <=> ADP + D-Glucose 6-phosphate (R00299, EC 2.7.1.2). Catalysed by glucokinase: A0V43_10110.
D-Glucose 6-phosphate <=> D-Fructose 6-phosphate (R00771, EC 5.3.1.9). Catalysed by glucose-6-phosphate isomerase: A0V43_12540.
alpha,alpha'-Trehalose 6-phosphate => D-Glucose + D-Glucose 6-phosphate. H2O + alpha,alpha'-Trehalose 6-phosphate <=> D-Glucose + D-Glucose 6-phosphate (R00837, EC 3.2.1.93). Catalysed by trehalose-6-phosphate hydrolase: A0V43_05920.
alpha,alpha-Trehalose => alpha,alpha'-Trehalose 6-phosphate. alpha,alpha-Trehalose + Protein N(pi)-phospho-L-histidine <=> alpha,alpha'-Trehalose 6-phosphate + Protein histidine (R02780, EC 2.7.1.201). Catalysed by sugar PTS system EIIA component: A0V43_14885; trehalose PTS system EIIBC or EIIBCA component: A0V43_05925.
Cellobiose => 6-Phospho-beta-D-glucosyl-(1,4)-D-glucose. Protein N(pi)-phospho-L-histidine + Cellobiose <=> Protein histidine + 6-Phospho-beta-D-glucosyl-(1,4)-D-glucose (R11172, EC 2.7.1.205). Catalysed by cellobiose PTS system EIIA component: A0V43_06610; cellobiose PTS system EIIB component: A0V43_06615.
6-Phospho-beta-D-glucosyl-(1,4)-D-glucose => D-Glucose 6-phosphate + D-Glucose. 6-Phospho-beta-D-glucosyl-(1,4)-D-glucose + H2O <=> D-Glucose + D-Glucose 6-phosphate (R00839, EC 3.2.1.86). Catalysed by 6-phospho-beta-glucosidase: A0V43_13890; 6-phospho-beta-glucosidase: A0V43_01845, A0V43_06600, A0V43_09620, A0V43_11370.
Starch <=> Dextrin + Maltose (R02112, EC 3.2.1.133). Catalysed by cyclomaltodextrinase / maltogenic alpha-amylase / neopullulanase: A0V43_00885.
Maltose => Maltose 6'-phosphate. Protein N(pi)-phospho-L-histidine + Maltose <=> Protein histidine + Maltose 6'-phosphate (R04111, EC 2.7.1.208). Catalysed by sugar PTS system EIIA component: A0V43_14885.
Cyclomaltodextrin => Maltodextrin. Cyclomaltodextrin + H2O <=> Maltodextrin (R03122, EC 3.2.1.54). Catalysed by cyclomaltodextrinase / maltogenic alpha-amylase / neopullulanase: A0V43_00885.
Maltodextrin => Maltose. Maltodextrin + H2O <=> Maltose (R11262, EC 3.2.1.133). Catalysed by cyclomaltodextrinase / maltogenic alpha-amylase / neopullulanase: A0V43_00885.
Sucrose => D-Glucose + D-Fructose. Sucrose + H2O <=> D-Fructose + D-Glucose (R00801, EC 3.2.1.26). Catalysed by beta-fructofuranosidase: A0V43_14870.
D-Fructose => D-Fructose 6-phosphate. ATP + D-Fructose <=> ADP + D-Fructose 6-phosphate (R00760, EC 2.7.1.4). Catalysed by fructokinase: A0V43_13845.
Sucrose => Sucrose 6-phosphate. Sucrose + Protein N(pi)-phospho-L-histidine <=> Sucrose 6-phosphate + Protein histidine (R00811, EC 2.7.1.211). Catalysed by sucrose PTS system EIIBCA or EIIBC component: A0V43_14875.
Sucrose 6-phosphate => D-Fructose + D-Glucose 6-phosphate. Sucrose 6-phosphate + H2O <=> D-Fructose + D-Glucose 6-phosphate (R03921, EC 3.2.1.26). Catalysed by beta-fructofuranosidase: A0V43_14870.
